# De Novo Triacylglycerol Biosynthesis TG(i-22:0/i-13:0/13:0) (PW150826)

Organism: Mus musculus
Category: Metabolic
Propagated by homology from PW043036

## Summary
A triglyceride (TG, triacylglycerol, TAG, or triacylglyceride) is an ester derived from glycerol and three fatty acids. Triglycerides are the main constituents of body fat in humans and other animals, as well as vegetable fat. They are also present in the blood to enable the bidirectional transference of adipose fat and blood glucose from the liver, and are a major component of human skin oils. (Wikipedia) De novo biosynthesis of triglycerides is also known as the phosphatidic acid pathway, and it is mainly associated with the liver and adipose tissue. All membrane-localized enzymes are coloured dark green in the image. First, dihydroxyacetone phosphate (or glycerone phosphate) from glycolysis is used by the cytosolic enzyme glycerol-3-phosphate dehydrogenase [NAD(+)] to synthesize sn-glycerol 3-phosphate. Second, the mitochondrial outer membrane enzyme glycerol-3-phosphate acyltransferase esterifies an acyl-group to the sn-1 position of sn-glycerol 3-phosphate to form 1-acyl-sn-glycerol 3-phosphate (lysophosphatidic acid or LPA). The next three steps are localized to the endoplasmic reticulum membrane. The enzyme 1-acyl-sn-glycerol-3-phosphate acyltransferase converts LPA into phosphatidic acid (1,2-diacyl-sn-glycerol 3-phosphate) by esterifying an acyl-group to the sn-2 position of the glycerol backbone. Next, magnesium-dependent phosphatidate phosphatase catalyzes the conversion of phosphatidic acid into diacylglycerol. Last, the enzyme diacylglycerol O-acyltransferase synthesizes triacylglycerol from diacylglycerol and a fatty acyl-CoA.

## Proteins
Glycerol-3-phosphate dehydrogenase [NAD(+)], cytoplasmic (Gpd1, P13707)

## Metabolites
Coenzyme A; DG(i-22:0/i-13:0/0:0); Dihydroxyacetone phosphate; Glycerol 3-phosphate; Hydrogen Ion; Isodocosanoyl-CoA; Isotridecanoyl-CoA; LysoPA(i-22:0/0:0); NAD; NADH; PA(i-22:0/i-13:0); Phosphate; TG(i-22:0/i-13:0/13:0); Tridecanoyl-CoA; Water

## Reactions among these elements
1. Dihydroxyacetone phosphate + NADH => Glycerol 3-phosphate + NAD; catalysed by Glycerol-3-phosphate dehydrogenase [NAD(+)], cytoplasmic (Gpd1)
2. Isodocosanoyl-CoA + Glycerol 3-phosphate => Coenzyme A + LysoPA(i-22:0/0:0); catalysed by Glycerol-3-phosphate acyltransferase (Gpam)
3. LysoPA(i-22:0/0:0) + Isotridecanoyl-CoA => Coenzyme A + PA(i-22:0/i-13:0); catalysed by 1-Acyl-sn-glycerol-3-phosphate acyltransferase (Agpat2)
4. PA(i-22:0/i-13:0) + Water => DG(i-22:0/i-13:0/0:0) + Phosphate; catalysed by Phosphatidate phosphatase (Lpin1)
5. DG(i-22:0/i-13:0/0:0) + Tridecanoyl-CoA => TG(i-22:0/i-13:0/13:0) + Coenzyme A; catalysed by Diacylglycerol O-acyltransferase